One subsystem of phaeogem Thalassiosira pseudonana, a genome-scale metabolic model of Thalassiosira pseudonana: 4 reactions and 23 genes.

1. PIP2 phosphodiesterase
   a 1-phosphatidyl-1D-myo-inositol 4,5-bisphosphate + H2O → a 1,2-diacyl-sn-glycerol + D-myo-inositol (1,4,5)-trisphosphate + H+  (cytosol)
   Genes: (THAPSDRAFT_261572) or (THAPSDRAFT_262104) or (THAPSDRAFT_37970) or (THAPS_263246 and THAPSDRAFT_262103 and THAPSDRAFT_38652)

2. Phospholipase D
   a phosphatidylcholine + H2O → a phosphatidate + choline + H+  (cytosol)
   Genes: (THAPS_38071) or (THAPSDRAFT_261844) or (THAPSDRAFT_24671) or (THAPSDRAFT_260875)

3. Lecithinase A
   a phosphatidylcholine + H2O → a 2-lysophosphatidylcholine + a fatty acid + H+  (cytosol)
   Genes: (THAPSDRAFT_9695) or (THAPSDRAFT_41637) or (THAPSDRAFT_269487) or (THAPSDRAFT_1672) or (THAPSDRAFT_36310) or (THAPSDRAFT_264297) or (THAPSDRAFT_11709) or (THAPSDRAFT_33973) or (THAPSDRAFT_2521) or (THAPSDRAFT_24883) or (THAPSDRAFT_3244) or (THAPSDRAFT_7642) or (THAPSDRAFT_263489)

4. Phosphatidylcholine cholinephosphohydrolase
   a phosphatidylcholine + H2O → a 1,2-diacyl-sn-glycerol + phosphocholine + H+  (cytosol)
   Genes: (THAPS_263246 and THAPSDRAFT_262103 and THAPSDRAFT_38652) or (THAPSDRAFT_262104)

Genes: THAPSDRAFT_261572, THAPSDRAFT_262104, THAPSDRAFT_37970, THAPS_263246, THAPSDRAFT_262103, THAPSDRAFT_38652, THAPS_38071, THAPSDRAFT_261844, THAPSDRAFT_24671, THAPSDRAFT_260875, THAPSDRAFT_9695, THAPSDRAFT_41637, THAPSDRAFT_269487, THAPSDRAFT_1672, THAPSDRAFT_36310, THAPSDRAFT_264297, THAPSDRAFT_11709, THAPSDRAFT_33973, THAPSDRAFT_2521, THAPSDRAFT_24883, THAPSDRAFT_3244, THAPSDRAFT_7642, THAPSDRAFT_263489

Subsystem: phospholipases